SRR9206474.asm1 (Gibbons-Lab/2021_microbiome_course_data): Vitamins and Cofactor Biosynthesis
Organism: an organism or community that the file does not name
7 reactions and 4 genes.
The model file names no subsystems; reactions are grouped by the subsystem or pathway that their identifiers have in BiGG, VMH, KEGG or MetaCyc, so a group may be only a fragment of its pathway.

reaction | equation | compartment | EC | gene rule | PMID
Adenosylcobinamide-phosphate synthase | Adenosyl-cobyric acid + 1-Aminopropan-2-ol + ATP -> Adenosyl cobinamide + ADP + H+ + Phosphate | cytosol | 6.3.1.10 | k141_2593_2 | -
Adenosylcobinamide-phosphate synthase | Adenosyl-cobyric acid + D-1-Aminopropan-2-ol O-phosphate + ATP -> Adenosyl cobinamide phosphate + ADP + H+ + Phosphate | cytosol | 6.3.1.10 | k141_2593_2 | -
Hydroxymethylpyrimidine kinase (CTP) | 4-Amino-5-hydroxymethyl-2-methylpyrimidine + CTP -> 4-Amino-2-methyl-5-phosphomethylpyrimidine + CDP + H+ | cytosol | - | k141_2078_2 | -
Hydroxymethylpyrimidine kinase (UTP) | 4-Amino-5-hydroxymethyl-2-methylpyrimidine + UTP -> 4-Amino-2-methyl-5-phosphomethylpyrimidine + H+ + UDP | cytosol | - | k141_2078_2 | -
Hydroxymethylpyrimidine kinase (GTP) | 4-Amino-5-hydroxymethyl-2-methylpyrimidine + GTP -> 4-Amino-2-methyl-5-phosphomethylpyrimidine + GDP + H+ | cytosol | - | k141_2078_2 | -
5,10-methylenetetrahydrofolate reductase (FADH2) | FADH2 + H+ + 5,10-Methylenetetrahydrofolate -> 5-Methyltetrahydrofolate + FAD | cytosol | 1.7.99.5 | k141_3344_54 | -
Phosphopantothenate-cysteine ligase | D-4'-Phosphopantothenate + CTP + L-Cysteine -> N-((R)-4-Phosphopantothenoyl)-L-cysteine + CDP + H+ + Phosphate | cytosol | 6.3.2.5 | k141_1983_31 | -